Microbial metabolism in diverse environments - Vibrio chaetopteri (part 1 of 2)
KEGG pathway vck01120
Organism: Vibrio chaetopteri (Prokaryotes > Bacteria > other Gammaproteobacteria > Vibrio)
Derived from the reference map by orthology, which does not show that the pathway is active here.
Class: Pathway map

Methylcitrate cycle (module M00982, complete in this genome):
Step 1: Oxaloacetate + Propanoyl-CoA <=> 2-Methylcitrate. 2-Methylcitrate + CoA <=> Propanoyl-CoA + Oxaloacetate + H2O (R00931, EC 2.3.3.5). Catalysed by 2-methylcitrate synthase: prpC (PG915_09250).
Step 2: 2-Methylcitrate <=> 2-Methyl-trans-aconitate. 2-Methylcitrate <=> 2-Methyl-trans-aconitate + H2O (R11263, EC 4.2.1.117). Catalysed by 2-methylcitrate dehydratase (2-methyl-trans-aconitate forming): acnD (PG915_09245).
Step 3: 2-Methyl-trans-aconitate <=> (Z)-But-2-ene-1,2,3-tricarboxylate (R11264, EC 5.3.3.-). Catalysed by 2-methylaconitate isomerase: prpF (PG915_09240).
Step 4: (Z)-But-2-ene-1,2,3-tricarboxylate <=> (2S,3R)-3-Hydroxybutane-1,2,3-tricarboxylate. (2S,3R)-3-Hydroxybutane-1,2,3-tricarboxylate <=> (Z)-But-2-ene-1,2,3-tricarboxylate + H2O (R04425, EC 4.2.1.99). Catalysed by aconitate hydratase 2 / 2-methylisocitrate dehydratase: acnB (PG915_03170).
Step 5: (2S,3R)-3-Hydroxybutane-1,2,3-tricarboxylate <=> Succinate. (2S,3R)-3-Hydroxybutane-1,2,3-tricarboxylate <=> Pyruvate + Succinate (R00409, EC 4.1.3.30). Catalysed by isocitrate/methylisocitrate lyase: PG915_18215; methylisocitrate lyase: prpB (PG915_09255).
Step 6: Succinate <=> Fumarate. Quinone + Succinate <=> Hydroquinone + Fumarate (R02164, EC 1.3.5.1). Catalysed by succinate dehydrogenase flavoprotein subunit: sdhA (PG915_04380); succinate dehydrogenase iron-sulfur subunit: PG915_04385; succinate dehydrogenase cytochrome b subunit: sdhC (PG915_04370); succinate dehydrogenase membrane anchor subunit: sdhD (PG915_04375); succinate dehydrogenase flavoprotein subunit: frdA (PG915_15610); succinate dehydrogenase iron-sulfur subunit: PG915_15615; succinate dehydrogenase subunit C: frdC (PG915_15620); succinate dehydrogenase subunit D: frdD (PG915_15625).
Step 7: Fumarate <=> (S)-Malate. (S)-Malate <=> Fumarate + H2O (R01082, EC 4.2.1.2). Catalysed by fumarate hydratase, class I: PG915_07200.
Step 8: (S)-Malate <=> Oxaloacetate. (S)-Malate + NAD+ <=> Oxaloacetate + NADH + H+ (R00342, EC 1.1.1.37). Catalysed by malate dehydrogenase: mdh (PG915_13970).

Pentose phosphate pathway, non-oxidative phase, fructose-6P => ribose-5P (module M00007, complete in this genome):
Step 1: D-Fructose 6-phosphate + D-Glyceraldehyde 3-phosphate <=> D-Erythrose 4-phosphate + D-Xylulose 5-phosphate (R01067, EC 2.2.1.1). Catalysed by transketolase: tkt (PG915_01620), tkt (PG915_14530), tkt (PG915_16455).
Step 2: D-Erythrose 4-phosphate + D-Fructose 6-phosphate <=> Sedoheptulose 7-phosphate + D-Glyceraldehyde 3-phosphate. Sedoheptulose 7-phosphate + D-Glyceraldehyde 3-phosphate <=> D-Erythrose 4-phosphate + D-Fructose 6-phosphate (R08575, EC 2.2.1.2). Catalysed by transaldolase: tal (PG915_01625), tal (PG915_16450).
Step 3: Sedoheptulose 7-phosphate + D-Glyceraldehyde 3-phosphate <=> D-Ribose 5-phosphate + D-Xylulose 5-phosphate (R01641, EC 2.2.1.1). Catalysed by transketolase: tkt.
Step 4: D-Xylulose 5-phosphate <=> D-Ribulose 5-phosphate. D-Ribulose 5-phosphate <=> D-Xylulose 5-phosphate (R01529, EC 5.1.3.1). Catalysed by ribulose-phosphate 3-epimerase: rpe (PG915_02355).
Step 5: D-Ribulose 5-phosphate <=> D-Ribose 5-phosphate. D-Ribose 5-phosphate <=> D-Ribulose 5-phosphate (R01056, EC 5.3.1.6). Catalysed by ribose 5-phosphate isomerase A: rpiA (PG915_14475).

Ascorbate degradation, ascorbate => D-xylulose-5P (module M00550, complete in this genome):
Step 1: Ascorbate <=> L-Ascorbate 6-phosphate. Protein N(pi)-phospho-L-histidine + Ascorbate <=> Protein histidine + L-Ascorbate 6-phosphate (R07671, EC 2.7.1.194). Catalysed by ascorbate PTS system EIIA or EIIAB component: PG915_17415, PG915_19600; ascorbate PTS system EIIB component: PG915_17405, PG915_19595; ascorbate PTS system EIIC component: PG915_17410.
Step 2: L-Ascorbate 6-phosphate <=> 3-Dehydro-L-gulonate 6-phosphate. L-Ascorbate 6-phosphate + H2O <=> 3-Dehydro-L-gulonate 6-phosphate (R07677, EC 3.1.1.-). Catalysed by L-ascorbate 6-phosphate lactonase: ulaG (PG915_19585).
Step 3: 3-Dehydro-L-gulonate 6-phosphate <=> L-Xylulose 5-phosphate. 3-Dehydro-L-gulonate 6-phosphate + H+ <=> L-Xylulose 5-phosphate + CO2 (R07125, EC 4.1.1.85). Catalysed by 3-dehydro-L-gulonate-6-phosphate decarboxylase: PG915_19615.
Step 4: L-Xylulose 5-phosphate <=> L-Ribulose 5-phosphate. L-Ribulose 5-phosphate <=> L-Xylulose 5-phosphate (R03244, EC 5.1.3.22). Catalysed by L-ribulose-5-phosphate 3-epimerase: PG915_19620.
Step 5: L-Ribulose 5-phosphate <=> D-Xylulose 5-phosphate (R05850, EC 5.1.3.4). Catalysed by L-ribulose-5-phosphate 4-epimerase: PG915_19605.

Galacturonate degradation, bacteria, galacturonate => pyruvate + glyceraldehyde-3P (module M00631, complete in this genome):
Step 1: D-Galacturonate <=> D-Tagaturonate (R01983, EC 5.3.1.12). Catalysed by glucuronate isomerase: uxaC (PG915_18950).
Step 2: D-Tagaturonate <=> D-Altronate. D-Altronate + NAD+ <=> D-Tagaturonate + NADH + H+ (R02555, EC 1.1.1.58). Catalysed by tagaturonate reductase: PG915_19210.
Step 3: D-Altronate <=> 2-Dehydro-3-deoxy-D-gluconate. D-Altronate <=> 2-Dehydro-3-deoxy-D-gluconate + H2O (R01540, EC 4.2.1.7). Catalysed by altronate hydrolase: PG915_19215.
Step 4: 2-Dehydro-3-deoxy-D-gluconate <=> 2-Dehydro-3-deoxy-6-phospho-D-gluconate. ATP + 2-Dehydro-3-deoxy-D-gluconate <=> ADP + 2-Dehydro-3-deoxy-6-phospho-D-gluconate (R01541, EC 2.7.1.45). Catalysed by 2-dehydro-3-deoxygluconokinase: PG915_18860, PG915_22860.
Step 5: 2-Dehydro-3-deoxy-6-phospho-D-gluconate <=> Pyruvate + D-Glyceraldehyde 3-phosphate. 2-Dehydro-3-deoxy-6-phospho-D-gluconate <=> D-Glyceraldehyde 3-phosphate + Pyruvate (R05605, EC 4.1.2.14). Catalysed by 2-dehydro-3-deoxyphosphogluconate aldolase / (4S)-4-hydroxy-2-oxoglutarate aldolase: PG915_18865, PG915_22865.

Assimilatory sulfate reduction, sulfate => H2S (module M00176, complete in this genome):
Step 1: Sulfate <=> Adenylyl sulfate. ATP + Sulfate <=> Diphosphate + Adenylyl sulfate (R00529, EC 2.7.7.4). Catalysed by sulfate adenylyltransferase subunit 1: cysN (PG915_01870), cysN (PG915_15200); sulfate adenylyltransferase subunit 2: cysD (PG915_01880), cysD (PG915_15205).
Step 2: Adenylyl sulfate <=> 3'-Phosphoadenylyl sulfate. ATP + Adenylyl sulfate <=> ADP + 3'-Phosphoadenylyl sulfate (R00509, EC 2.7.1.25). Catalysed by adenylylsulfate kinase: cysC (PG915_01860), cysC (PG915_15190).
Step 3: 3'-Phosphoadenylyl sulfate <=> Sulfite. Thioredoxin + 3'-Phosphoadenylyl sulfate <=> Thioredoxin disulfide + Sulfite + Adenosine 3',5'-bisphosphate (R02021, EC 1.8.4.8). Catalysed by phosphoadenosine phosphosulfate reductase: PG915_14905.
Step 4: Sulfite <=> Hydrogen sulfide. Hydrogen sulfide + 3 NADP+ + 3 H2O <=> Sulfite + 3 NADPH + 3 H+ (R00858, EC 1.8.1.2). Catalysed by sulfite reductase (NADPH) flavoprotein alpha-component: PG915_14915; sulfite reductase (NADPH) hemoprotein beta-component: cysI (PG915_14910).

Dissimilatory nitrate reduction, nitrate => ammonia (module M00530, complete in this genome):
Step 1: Nitrate => Nitrite. Nitrite + Acceptor + H2O <=> Nitrate + Reduced acceptor (R00798, EC 1.7.99.-). Catalysed by assimilatory nitrate reductase catalytic subunit: PG915_11565; nitrate reductase (cytochrome): napA (PG915_16535); nitrate reductase (cytochrome), electron transfer subunit: PG915_16540. Alternatively: 2 Ferrocytochrome + Nitrate <=> 2 Ferricytochrome + Nitrite + H2O (R03071, EC 1.9.6.1). Catalysed by nitrate reductase (cytochrome): napA.
Step 2: Nitrite <=> Ammonia. Ammonia + 3 NAD+ + 2 H2O <=> Nitrite + 3 NADH + 3 H+ (R00787, EC 1.7.1.15). Catalysed by nitrite reductase (NADH) large subunit: nirB (PG915_08115), nirB (PG915_11530); nitrite reductase (NADH) small subunit: nirD (PG915_08110), nirD (PG915_11525). Alternatively: Ammonia + 2 H2O + 6 Ferricytochrome c <=> Nitrite + 6 Ferrocytochrome c + 6 H+ (R05712, EC 1.7.2.2). Catalysed by nitrite reductase (cytochrome c-552): nrfA (PG915_08250).

Phosphate acetyltransferase-acetate kinase pathway, acetyl-CoA => acetate (module M00579, complete in this genome):
Step 1: Acetyl-CoA <=> Acetyl phosphate. Acetyl-CoA + Orthophosphate <=> CoA + Acetyl phosphate (R00230, EC 2.3.1.8). Catalysed by phosphate acetyltransferase: pta (PG915_05140).
Step 2: Acetyl phosphate <=> Acetate. ATP + Acetate <=> ADP + Acetyl phosphate (R00315, EC 2.7.2.1). Catalysed by acetate kinase: PG915_05145, PG915_22325.

Reductive pentose phosphate cycle (Calvin cycle) (module M00165, partly present):
Step 1: CO2 + D-Ribulose 1,5-bisphosphate <=> 3-Phospho-D-glycerate. Reaction R00024. No gene is listed for this step.
Step 2: 3-Phospho-D-glycerate <=> 3-Phospho-D-glyceroyl phosphate. ATP + 3-Phospho-D-glycerate <=> ADP + 3-Phospho-D-glyceroyl phosphate (R01512, EC 2.7.2.3). Catalysed by phosphoglycerate kinase: PG915_14515.
Step 3: 3-Phospho-D-glyceroyl phosphate <=> D-Glyceraldehyde 3-phosphate. D-Glyceraldehyde 3-phosphate + Orthophosphate + NAD+ <=> 3-Phospho-D-glyceroyl phosphate + NADH + H+ (R01061, EC 1.2.1.12). Catalysed by glyceraldehyde 3-phosphate dehydrogenase (phosphorylating): gap (PG915_06060), PG915_07925.
Step 4: D-Glyceraldehyde 3-phosphate <=> Glycerone phosphate (R01015, EC 5.3.1.1). Catalysed by triosephosphate isomerase (TIM): tpiA (PG915_15745).
Step 5: D-Glyceraldehyde 3-phosphate + Glycerone phosphate <=> D-Fructose 1,6-bisphosphate. D-Fructose 1,6-bisphosphate <=> Glycerone phosphate + D-Glyceraldehyde 3-phosphate (R01068, EC 4.1.2.13). Catalysed by fructose-bisphosphate aldolase, class II: fbaA (PG915_14510).
Step 6: D-Fructose 1,6-bisphosphate <=> D-Fructose 6-phosphate. D-Fructose 1,6-bisphosphate + H2O <=> D-Fructose 6-phosphate + Orthophosphate (R00762, EC 3.1.3.11). Catalysed by fructose-1,6-bisphosphatase II: glpX (PG915_15720); fructose-1,6-bisphosphatase I: fbp (PG915_15110).
Step 7: D-Fructose 6-phosphate + D-Glyceraldehyde 3-phosphate <=> D-Erythrose 4-phosphate + D-Xylulose 5-phosphate. Reaction R01067 (tkt), as in step 1 of module M00007.
Step 8: D-Erythrose 4-phosphate + Glycerone phosphate <=> Sedoheptulose 1,7-bisphosphate. Sedoheptulose 1,7-bisphosphate <=> Glycerone phosphate + D-Erythrose 4-phosphate (R01829, EC 4.1.2.13). Catalysed by fructose-bisphosphate aldolase, class II: fbaA.
Step 9: From the product of step 7: D-Erythrose 4-phosphate + D-Fructose 6-phosphate <=> Sedoheptulose 7-phosphate + D-Glyceraldehyde 3-phosphate. Reaction R08575 (tal), as in step 2 of module M00007.
Step 10: From the product of step 8: Sedoheptulose 1,7-bisphosphate <=> Sedoheptulose 7-phosphate. Reaction R01845. No gene is listed for this step.
Step 11: Sedoheptulose 7-phosphate + D-Glyceraldehyde 3-phosphate <=> D-Ribose 5-phosphate + D-Xylulose 5-phosphate. Reaction R01641 (tkt), as in step 3 of module M00007.
Step 12: D-Ribose 5-phosphate <=> D-Ribulose 5-phosphate. Reaction R01056 (rpiA), as in step 5 of module M00007.
Step 13: From the product of step 11: D-Xylulose 5-phosphate <=> D-Ribulose 5-phosphate. Reaction R01529 (rpe), as in step 4 of module M00007.
Step 14: D-Ribulose 5-phosphate <=> D-Ribulose 1,5-bisphosphate. ATP + D-Ribulose 5-phosphate <=> ADP + D-Ribulose 1,5-bisphosphate (R01523, EC 2.7.1.19). Catalysed by phosphoribulokinase: PG915_02405.

Pentose phosphate pathway (Pentose phosphate cycle) (module M00004, partly present):
Step 1: beta-D-Glucose 6-phosphate <=> D-Glucono-1,5-lactone 6-phosphate. beta-D-Glucose 6-phosphate + NADP+ <=> D-Glucono-1,5-lactone 6-phosphate + NADPH + H+ (R02736, EC 1.1.1.363, 1.1.1.49). Catalysed by glucose-6-phosphate 1-dehydrogenase: zwf (PG915_10260). Alternatively: beta-D-Glucose 6-phosphate + NAD+ <=> D-Glucono-1,5-lactone 6-phosphate + NADH + H+ (R10907, EC 1.1.1.363). Catalysed by glucose-6-phosphate 1-dehydrogenase: zwf.
Step 2: D-Glucono-1,5-lactone 6-phosphate <=> 6-Phospho-D-gluconate. Reaction R02035. No gene is listed for this step.
Step 3: 6-Phospho-D-gluconate <=> D-Ribulose 5-phosphate. 6-Phospho-D-gluconate + NADP+ <=> D-Ribulose 5-phosphate + CO2 + NADPH + H+ (R01528, EC 1.1.1.44). Catalysed by 6-phosphogluconate dehydrogenase: gnd (PG915_10255). Alternatively: 6-Phospho-D-gluconate + NAD+ <=> D-Ribulose 5-phosphate + CO2 + NADH + H+ (R10221, EC 1.1.1.343). Catalysed by 6-phosphogluconate dehydrogenase: gnd.
Step 4: D-Ribulose 5-phosphate <=> D-Xylulose 5-phosphate. Reaction R01529 (rpe), as in step 4 of module M00007.
Step 5: From the product of step 3: D-Ribulose 5-phosphate <=> D-Ribose 5-phosphate. Reaction R01056 (rpiA), as in step 5 of module M00007.
Step 6: D-Ribose 5-phosphate + D-Xylulose 5-phosphate <=> Sedoheptulose 7-phosphate + D-Glyceraldehyde 3-phosphate. Reaction R01641 (tkt), as in step 3 of module M00007.
Step 7: Sedoheptulose 7-phosphate + D-Glyceraldehyde 3-phosphate <=> D-Erythrose 4-phosphate + D-Fructose 6-phosphate. Reaction R08575 (tal), as in step 2 of module M00007.
Step 8: D-Erythrose 4-phosphate + D-Xylulose 5-phosphate <=> D-Fructose 6-phosphate + D-Glyceraldehyde 3-phosphate. Reaction R01067 (tkt), as in step 1 of module M00007.
Step 9: D-Fructose 6-phosphate <=> alpha-D-Glucose 6-phosphate. alpha-D-Glucose 6-phosphate <=> D-Fructose 6-phosphate (R13199, EC 5.3.1.9). Catalysed by glucose-6-phosphate isomerase: pgi (PG915_02500); glucose-6-phosphate isomerase, archaeal: PG915_18200.
Step 10: alpha-D-Glucose 6-phosphate <=> beta-D-Glucose 6-phosphate (R02739, EC 5.1.3.15, 5.3.1.9). Catalysed by glucose-6-phosphate 1-epimerase: PG915_06055; glucose-6-phosphate isomerase: pgi; glucose-6-phosphate isomerase, archaeal: PG915_18200.

Reductive citrate cycle (Arnon-Buchanan cycle) (module M00173, partly present):
Step 1: Acetyl-CoA <=> Pyruvate. Reaction R01196 or R10866. No gene is listed for this step.
Step 2: Pyruvate <=> Phosphoenolpyruvate. ATP + Pyruvate + H2O <=> AMP + Phosphoenolpyruvate + Orthophosphate (R00199, EC 2.7.9.2). Catalysed by pyruvate, water dikinase: ppsA (PG915_08215), PG915_08555.
Step 3: Phosphoenolpyruvate <=> Oxaloacetate. Orthophosphate + Oxaloacetate <=> H2O + Phosphoenolpyruvate + CO2 (R00345, EC 4.1.1.31). Catalysed by phosphoenolpyruvate carboxylase: ppc (PG915_02250).
Step 4: Oxaloacetate <=> (S)-Malate. Reaction R00342 (mdh), as in step 8 of module M00982.
Step 5: (S)-Malate <=> Fumarate. Reaction R01082 (PG915_07200), as in step 7 of module M00982.
Step 6: Fumarate <=> Succinate. Reaction R02164 (sdhA, PG915_04385, sdhC, sdhD, frdA, PG915_15615, frdC, frdD), as in step 6 of module M00982.
Step 7: Succinate <=> Succinyl-CoA. ATP + Succinate + CoA <=> ADP + Orthophosphate + Succinyl-CoA (R00405, EC 6.2.1.5). Catalysed by succinyl-CoA synthetase alpha subunit: sucD (PG915_04405); succinyl-CoA synthetase beta subunit: sucC (PG915_04400).
Step 8: Succinyl-CoA <=> 2-Oxoglutarate. Reaction R01197. No gene is listed for this step.
Step 9: 2-Oxoglutarate <=> Isocitrate. Isocitrate + NADP+ <=> 2-Oxoglutarate + CO2 + NADPH + H+ (R00267, EC 1.1.1.42). Catalysed by isocitrate dehydrogenase: PG915_11245.
Step 10: Isocitrate <=> cis-Aconitate. Isocitrate <=> cis-Aconitate + H2O (R01900, EC 4.2.1.3). Catalysed by aconitate hydratase 2 / 2-methylisocitrate dehydratase: acnB.
Step 11: cis-Aconitate <=> Citrate. Citrate <=> cis-Aconitate + H2O (R01325, EC 4.2.1.3). Catalysed by aconitate hydratase 2 / 2-methylisocitrate dehydratase: acnB.
Step 12: Citrate <=> (3S)-Citryl-CoA. Reaction R01322. No gene is listed for this step.
Step 13: (3S)-Citryl-CoA <=> Oxaloacetate + Acetyl-CoA. Reaction R00354. No gene is listed for this step.

Formaldehyde assimilation, serine pathway (module M00346, partly present):
Step 1: Glycine <=> L-Serine. 5,10-Methylenetetrahydrofolate + Glycine + H2O <=> Tetrahydrofolate + L-Serine (R00945, EC 2.1.2.1). Catalysed by glycine hydroxymethyltransferase: glyA (PG915_13095), PG915_21565.
Step 2: L-Serine <=> Hydroxypyruvate. Reaction R00588. No gene is listed for this step.
Step 3: Hydroxypyruvate <=> D-Glycerate. D-Glycerate + NAD+ <=> Hydroxypyruvate + NADH + H+ (R01388, EC 1.1.1.29). Catalysed by glycerate dehydrogenase: PG915_13995.
Step 4: D-Glycerate <=> 2-Phospho-D-glycerate. D-Glycerate + ATP <=> 2-Phospho-D-glycerate + ADP (R08572, EC 2.7.1.165). Catalysed by glycerate 2-kinase: PG915_14310.
Step 5: 2-Phospho-D-glycerate <=> Phosphoenolpyruvate. 2-Phospho-D-glycerate <=> Phosphoenolpyruvate + H2O (R00658, EC 4.2.1.11). Catalysed by enolase 1/2/3: eno (PG915_14330).
Step 6: Phosphoenolpyruvate <=> Oxaloacetate. Reaction R00345 (ppc), as in step 3 of module M00173.
Step 7: Oxaloacetate <=> (S)-Malate. Reaction R00342 (mdh), as in step 8 of module M00982.
Step 8: (S)-Malate <=> L-Malyl-CoA. Reaction R01256. No gene is listed for this step.
Step 9: L-Malyl-CoA <=> Glyoxylate. Reaction R00473. No gene is listed for this step.
Step 10: Glyoxylate <=> Glycine. Reaction R00588. No gene is listed for this step.

Ectoine biosynthesis, aspartate => ectoine (module M00033, partly present):
Step 1: L-Aspartate <=> 4-Phospho-L-aspartate. ATP + L-Aspartate <=> ADP + 4-Phospho-L-aspartate (R00480, EC 2.7.2.4). Catalysed by aspartate kinase: PG915_14660, lysC (PG915_14855); bifunctional aspartokinase / homoserine dehydrogenase 1: thrA (PG915_03450); bifunctional aspartokinase / homoserine dehydrogenase 2: PG915_02235.
Step 2: 4-Phospho-L-aspartate <=> L-Aspartate 4-semialdehyde. L-Aspartate 4-semialdehyde + Orthophosphate + NADP+ <=> 4-Phospho-L-aspartate + NADPH + H+ (R02291, EC 1.2.1.11). Catalysed by aspartate-semialdehyde dehydrogenase: asd (PG915_05455), PG915_05945.
Step 3: L-Aspartate 4-semialdehyde <=> L-2,4-Diaminobutanoate. L-Glutamate + L-Aspartate 4-semialdehyde <=> 2-Oxoglutarate + L-2,4-Diaminobutanoate (R06977, EC 2.6.1.76). Catalysed by diaminobutyrate-2-oxoglutarate transaminase: PG915_06660.
Step 4: L-2,4-Diaminobutanoate <=> N(gamma)-Acetyldiaminobutyrate. Reaction R06978. No gene is listed for this step.
Step 5: N(gamma)-Acetyldiaminobutyrate <=> Ectoine. Reaction R06979. No gene is listed for this step.

Further reactions:
* Acetyl-CoA <=> Malonyl-CoA. ATP + Acetyl-CoA + HCO3- <=> ADP + Orthophosphate + Malonyl-CoA (R00742, EC 6.4.1.2). Catalysed by acetyl-CoA carboxylase, biotin carboxylase subunit: accC (PG915_15910); acetyl-CoA carboxylase carboxyl transferase subunit alpha: accA (PG915_04330); acetyl-CoA carboxylase carboxyl transferase subunit beta: accD (PG915_05960); acetyl-CoA carboxylase biotin carboxyl carrier protein: accB (PG915_15905).
* 3-Hydroxypropionyl-CoA <=> Propenoyl-CoA. 3-Hydroxypropionyl-CoA <=> Propenoyl-CoA + H2O (R03045, EC 4.2.1.17). Catalysed by 3-hydroxyacyl-CoA dehydrogenase / enoyl-CoA hydratase / 3-hydroxybutyryl-CoA epimerase: fadJ (PG915_11835); 3-hydroxyacyl-CoA dehydrogenase / enoyl-CoA hydratase / 3-hydroxybutyryl-CoA epimerase / enoyl-CoA isomerase: fadB (PG915_00640).
* Propenoyl-CoA <=> Propanoyl-CoA. Propanoyl-CoA + NADP+ <=> Propenoyl-CoA + NADPH + H+ (R00919, EC 1.3.1.-). Catalysed by acrylyl-CoA reductase (NADPH): PG915_00650.
* Crotonoyl-CoA <=> (S)-3-Hydroxybutanoyl-CoA. (S)-3-Hydroxybutanoyl-CoA <=> Crotonoyl-CoA + H2O (R03026, EC 4.2.1.17). Catalysed by 3-hydroxyacyl-CoA dehydrogenase / enoyl-CoA hydratase / 3-hydroxybutyryl-CoA epimerase: fadJ; 3-hydroxyacyl-CoA dehydrogenase / enoyl-CoA hydratase / 3-hydroxybutyryl-CoA epimerase / enoyl-CoA isomerase: fadB.
* (S)-3-Hydroxybutanoyl-CoA <=> Acetoacetyl-CoA. (S)-3-Hydroxybutanoyl-CoA + NAD+ <=> Acetoacetyl-CoA + NADH + H+ (R01975, EC 1.1.1.35). Catalysed by 3-hydroxyacyl-CoA dehydrogenase / enoyl-CoA hydratase / 3-hydroxybutyryl-CoA epimerase: fadJ; 3-hydroxyacyl-CoA dehydrogenase / enoyl-CoA hydratase / 3-hydroxybutyryl-CoA epimerase / enoyl-CoA isomerase: fadB.
* Acetoacetyl-CoA <=> Acetyl-CoA. 2 Acetyl-CoA <=> CoA + Acetoacetyl-CoA (R00238, EC 2.3.1.16, 2.3.1.9). Catalysed by acetyl-CoA C-acetyltransferase: PG915_09335, PG915_22390; acetyl-CoA acyltransferase: fadA (PG915_00645), fadI (PG915_11840).
* Acetaldehyde <=> Acetyl-CoA. Acetaldehyde + CoA + NAD+ <=> Acetyl-CoA + NADH + H+ (R00228, EC 1.2.1.10). Catalysed by acetaldehyde dehydrogenase / alcohol dehydrogenase: adhE (PG915_05470).
* Acetoacetyl-CoA <=> (R)-3-Hydroxybutanoyl-CoA. (R)-3-Hydroxybutanoyl-CoA + NADP+ <=> Acetoacetyl-CoA + NADPH + H+ (R01977, EC 1.1.1.36). Catalysed by acetoacetyl-CoA reductase: PG915_09340.
* Oxaloacetate + Acetyl-CoA <=> Citrate. Citrate + CoA <=> Acetyl-CoA + H2O + Oxaloacetate (R00351, EC 2.3.3.1, 2.3.3.5). Catalysed by citrate synthase: PG915_04365; 2-methylcitrate synthase: prpC.
* Isocitrate <=> Oxalosuccinate. Isocitrate + NADP+ <=> Oxalosuccinate + NADPH + H+ (R01899, EC 1.1.1.42). Catalysed by isocitrate dehydrogenase: PG915_11245.
* Oxalosuccinate <=> 2-Oxoglutarate. Oxalosuccinate <=> 2-Oxoglutarate + CO2 (R00268, EC 1.1.1.42). Catalysed by isocitrate dehydrogenase: PG915_11245.
* 2-Oxoglutarate <=> L-Glutamate. L-Glutamate + NADP+ + H2O <=> 2-Oxoglutarate + Ammonia + NADPH + H+ (R00248, EC 1.4.1.13). Catalysed by glutamate synthase (NADPH) large chain: gltB (PG915_03400), gltB (PG915_03410); glutamate synthase (NADPH) small chain: PG915_03395, PG915_03405.
* 5-Aminopentanoate <=> 5-Oxopentanoate. 5-Aminopentanoate + 2-Oxoglutarate <=> 5-Oxopentanoate + L-Glutamate (R02274, EC 2.6.1.48). Catalysed by 4-aminobutyrate aminotransferase / (S)-3-amino-2-methylpropionate transaminase / 5-aminovalerate transaminase: gabT (PG915_17990).
* 5-Oxopentanoate <=> Glutarate. 5-Oxopentanoate + NAD+ + H2O <=> Glutarate + NADH + H+ (R02401, EC 1.2.1.20). Catalysed by succinate-semialdehyde dehydrogenase / glutarate-semialdehyde dehydrogenase: PG915_16725, PG915_17995.
* (S)-2-Hydroxyglutarate <=> 2-Oxoglutarate. (S)-2-Hydroxyglutarate + Quinone <=> 2-Oxoglutarate + Hydroquinone (R12217, EC 1.1.5.13). Catalysed by (S)-2-hydroxyglutarate dehydrogenase: lhgO (PG915_17335).
* L-Lysine <=> D-Lysine (R00460, EC 5.1.1.10). Catalysed by amino-acid racemase: PG915_16500.
* (R)-2-Hydroxyglutarate <=> 2-Oxoglutarate (R13036, EC 1.1.-.-). Catalysed by (R)-2-hydroxyglutarate dehydrogenase: PG915_07870.
* 5-Carboxy-2-pentenoyl-CoA <=> (3S)-3-Hydroxyadipyl-CoA. 5-Carboxy-2-pentenoyl-CoA + H2O <=> (3S)-3-Hydroxyadipyl-CoA (R06942, EC 4.2.1.17). Catalysed by 3-hydroxyacyl-CoA dehydrogenase / enoyl-CoA hydratase / 3-hydroxybutyryl-CoA epimerase: fadJ; 3-hydroxyacyl-CoA dehydrogenase / enoyl-CoA hydratase / 3-hydroxybutyryl-CoA epimerase / enoyl-CoA isomerase: fadB.
* (3S)-3-Hydroxyadipyl-CoA <=> 3-Oxoadipyl-CoA. (3S)-3-Hydroxyadipyl-CoA + NAD+ <=> 3-Oxoadipyl-CoA + NADH + H+ (R06941, EC 1.1.1.157, 1.1.1.35). Catalysed by 3-hydroxybutyryl-CoA dehydrogenase: PG915_16300; 3-hydroxyacyl-CoA dehydrogenase / enoyl-CoA hydratase / 3-hydroxybutyryl-CoA epimerase: fadJ; 3-hydroxyacyl-CoA dehydrogenase / enoyl-CoA hydratase / 3-hydroxybutyryl-CoA epimerase / enoyl-CoA isomerase: fadB.
* 3-Oxoadipyl-CoA <=> Succinyl-CoA. Succinyl-CoA + Acetyl-CoA <=> CoA + 3-Oxoadipyl-CoA (R00829, EC 2.3.1.16). Catalysed by acetyl-CoA acyltransferase: fadA, fadI.
* Acetate <=> Acetyl-CoA. ATP + Acetate + CoA <=> AMP + Diphosphate + Acetyl-CoA (R00235, EC 6.2.1.1). Catalysed by acetyl-CoA synthetase: acs (PG915_15895).
* Formate + Tetrahydrofolate <=> 10-Formyltetrahydrofolate. Tetrahydrofolate + Formate + ATP <=> ADP + Orthophosphate + 10-Formyltetrahydrofolate (R00943, EC 6.3.4.3). Catalysed by formate--tetrahydrofolate ligase: PG915_23630.
* 10-Formyltetrahydrofolate <=> 5,10-Methenyltetrahydrofolate. 5,10-Methenyltetrahydrofolate + H2O <=> 10-Formyltetrahydrofolate + H+ (R01655, EC 3.5.4.9). Catalysed by methylenetetrahydrofolate dehydrogenase (NADP+) / methenyltetrahydrofolate cyclohydrolase: folD (PG915_04545).
* 5,10-Methenyltetrahydrofolate <=> 5,10-Methylenetetrahydrofolate. 5,10-Methylenetetrahydrofolate + NADP+ <=> 5,10-Methenyltetrahydrofolate + NADPH (R01220, EC 1.5.1.5). Catalysed by methylenetetrahydrofolate dehydrogenase (NADP+) / methenyltetrahydrofolate cyclohydrolase: folD.
* 5,10-Methylenetetrahydrofolate <=> 5-Methyltetrahydrofolate. 5-Methyltetrahydrofolate + NAD+ <=> 5,10-Methylenetetrahydrofolate + NADH + H+ (R07168, EC 1.5.1.54). Catalysed by methylenetetrahydrofolate reductase (NADH): metF (PG915_02240).
* (2R)-3-Sulfolactate <=> 3-Sulfopyruvate. (2R)-3-Sulfolactate + NAD+ <=> 3-Sulfopyruvate + NADH + H+ (R07136, EC 1.1.1.37). Catalysed by malate dehydrogenase: mdh.
* 2-Hydroxy-5-carboxymethylmuconate semialdehyde <=> 5-Carboxymethyl-2-hydroxymuconate. 2-Hydroxy-5-carboxymethylmuconate semialdehyde + NAD+ + H2O <=> 5-Carboxymethyl-2-hydroxymuconate + NADH + H+ (R04418, EC 1.1.1.312). Catalysed by 2-hydroxy-4-carboxymuconate semialdehyde hemiacetal dehydrogenase: PG915_07540.
* 5-Carboxymethyl-2-hydroxymuconate <=> 5-Carboxy-2-oxohept-3-enedioate (R04379, EC 5.3.3.10). Catalysed by 5-carboxymethyl-2-hydroxymuconate isomerase: PG915_15740.
* 3-Oxopropanoate <=> Acetyl-CoA. 3-Oxopropanoate + CoA + NAD+ <=> Acetyl-CoA + CO2 + NADH + H+ (R00705, EC 1.2.1.18, 1.2.1.27). Catalysed by malonate-semialdehyde dehydrogenase (acetylating) / methylmalonate-semialdehyde dehydrogenase: PG915_16180, PG915_22395.
* 3-Oxopropanoate <=> Acetyl-CoA. 3-Oxopropanoate + CoA + NADP+ <=> Acetyl-CoA + CO2 + NADPH + H+ (R00706, EC 1.2.1.18). Catalysed by malonate-semialdehyde dehydrogenase (acetylating) / methylmalonate-semialdehyde dehydrogenase: PG915_16180, PG915_22395.
* D-Fructose 6-phosphate <=> D-Fructose 1,6-bisphosphate. ATP + D-Fructose 6-phosphate <=> ADP + D-Fructose 1,6-bisphosphate (R00756, EC 2.7.1.11). Catalysed by 6-phosphofructokinase 1: pfkA (PG915_15750).
* 6-Phospho-D-gluconate <=> 2-Dehydro-3-deoxy-6-phospho-D-gluconate. 6-Phospho-D-gluconate <=> 2-Dehydro-3-deoxy-6-phospho-D-gluconate + H2O (R02036, EC 4.2.1.12). Catalysed by phosphogluconate dehydratase: edd (PG915_04585).
* Oxaloacetate <=> Phosphoenolpyruvate. ATP + Oxaloacetate <=> ADP + Phosphoenolpyruvate + CO2 (R00341, EC 4.1.1.49). Catalysed by phosphoenolpyruvate carboxykinase (ATP): pckA (PG915_16080).
* (S)-Malate <=> Pyruvate + CO2. (S)-Malate + NADP+ <=> Pyruvate + CO2 + NADPH + H+ (R00216, EC 1.1.1.40). Catalysed by malate dehydrogenase (oxaloacetate-decarboxylating)(NADP+): PG915_02220.
* 3-(Methylthio)propanoate <=> 3-(Methylthio)propanoyl-CoA. ATP + 3-(Methylthio)propanoate + CoA <=> AMP + Diphosphate + 3-(Methylthio)propanoyl-CoA (R10820, EC 6.2.1.44). Catalysed by 3-(methylthio)propionyl---CoA ligase: PG915_11765.
* Acetaldehyde <=> Acetate. Acetaldehyde + NADP+ + H2O <=> Acetate + NADPH + H+ (R00711, EC 1.2.1.-). Catalysed by aldehyde dehydrogenase: PG915_20745.
* Glycolate <=> Glyoxylate. Glycolate + NAD+ <=> Glyoxylate + NADH + H+ (R00717, EC 1.1.1.29). Catalysed by glycerate dehydrogenase: PG915_13995.
* Fumarate + Acetoacetate <=> 4-Fumarylacetoacetate. Acetoacetate + Fumarate <=> 4-Fumarylacetoacetate + H2O (R01364, EC 3.7.1.2). Catalysed by fumarylacetoacetate (FAA) hydrolase: PG915_20050.
* (S)-Malate <=> Glyoxylate. (S)-Malate + CoA <=> Acetyl-CoA + H2O + Glyoxylate (R00472, EC 2.3.3.9). Catalysed by malate synthase: PG915_18205.
* Pyruvate <=> Phosphoenolpyruvate. ATP + Pyruvate <=> ADP + Phosphoenolpyruvate (R00200, EC 2.7.1.40). Catalysed by pyruvate kinase: pykF (PG915_02985).
* Phosphonoacetaldehyde <=> Acetaldehyde. Phosphonoacetaldehyde + H2O <=> Acetaldehyde + Orthophosphate (R00747, EC 3.11.1.1). Catalysed by phosphonoacetaldehyde hydrolase: phnX (PG915_17460).
* Pyruvate <=> Acetyl-CoA. Pyruvate + CoA + NAD+ <=> Acetyl-CoA + CO2 + NADH + H+ (R00209, EC 1.2.1.104). Catalysed by pyruvate dehydrogenase E1 component: aceE (PG915_02835); dihydrolipoyl dehydrogenase: lpdA (PG915_02845), lpdA (PG915_19310); pyruvate dehydrogenase E2 component (dihydrolipoyllysine-residue acetyltransferase): aceF (PG915_02840).
